One subsystem of YL31 (AGStecher/OMM12-Resource), a genome-scale metabolic model of Flavonifractor plautii: 6 reactions and 3 genes.

1. D-glucose-6-phosphate aldose-ketose-isomerase, EC 5.3.1.9
   D-glucose-6-phosphate <=> D-fructose-6-phosphate  (cytosol)
   Genes: QQR07246_1 or QQR07432_1

2. L-glutamine:D-fructose-6-phosphate isomerase (deaminating), EC 2.6.1.16, 5.3.1.19
   L-Glutamine + D-fructose-6-phosphate <=> L-Glutamate + D-Glucosamine phosphate  (cytosol)
   Genes: QQR06330_1

3. L-glutamine:D-fructose-6-phosphate isomerase (deaminating), EC 2.6.1.16, 5.3.1.19
   L-Glutamine + 6-O-phosphonato-beta-D-fructofuranose <=> L-Glutamate + D-Glucosamine phosphate  (cytosol)
   Genes: QQR06330_1

4. beta-D-Glucose 6-phosphate ketol-isomerase, EC 5.3.1.9
   beta-D-Glucose 6-phosphate <=> D-fructose-6-phosphate  (cytosol)
   Genes: QQR07246_1 or QQR07432_1

5. alpha-D-Glucose 6-phosphate ketol-isomerase, EC 5.3.1.9
   D-glucose-6-phosphate <=> beta-D-Glucose 6-phosphate  (cytosol)
   Genes: QQR07246_1 or QQR07432_1

6. alpha-D-Glucose 6-phosphate ketol-isomerase, EC 5.3.1.9
   6-O-phosphonato-alpha-D-glucopyranose <=> 6-O-phosphonato-beta-D-fructofuranose  (cytosol)
   Genes: QQR07246_1 or QQR07432_1

Subsystem: UDP-N-acetyl-D-galactosamine biosynthesis III